One subsystem of KBase model GCF_000164695.2, a genome-scale metabolic model of Rothia dentocariosa ATCC 17931: 21 reactions and 13 genes.
The model file names no subsystems; reactions are grouped by the subsystem or pathway that their identifiers have in BiGG, VMH, KEGG or MetaCyc, so a group may be only a fragment of its pathway.

1. Uroporphyrinogen I carboxy-lyase, EC 4.1.1.37
   4 H+ + UroporphyrinogenI <-> 4 CO2 + CoproporphyrinogenI  (cytosol)
   Genes: hemE

2. 5-aminolevulinate hydro-lyase (adding 5-aminolevulinate and cyclizing; porphobilinogen-forming), EC 4.2.1.24
   2 5-Aminolevulinate -> 2 H2O + H+ + Porphobilinogen  (cytosol)
   Genes: hemB

3. porphobilinogen:(4-[2-carboxyethyl]-3-[carboxymethyl]pyrrol-2-yl)methyltransferase (hydrolysing), EC 2.5.1.61, 4.3.1.8
   H2O + 4 Porphobilinogen -> 4 NH3 + Hydroxymethylbilane  (cytosol)
   Genes: hemC

4. Hydroxymethylbilane hydro-lyase(cyclizing), EC 4.2.1.75
   Hydroxymethylbilane <-> H2O + UroporphyrinogenIII  (cytosol)
   Genes: HMPREF0733_RS00535 and cobA

5. Uroporphyrinogen-III carboxy-lyase, EC 4.1.1.37
   4 H+ + UroporphyrinogenIII <-> 4 CO2 + CoproporphyrinogenIII  (cytosol)
   Genes: hemE

6. Coproporphyrinogen:oxygen oxidoreductase(decarboxylating), EC 1.3.3.3
   O2 + 2 H+ + CoproporphyrinogenIII <-> 2 H2O + 2 CO2 + ProtoporphyrinogenIX  (cytosol)
   Genes: hemW

7. Protoporphyrinogen-IX:oxygen oxidoreductase, EC 1.3.3.4
   3 O2 + 2 ProtoporphyrinogenIX <-> 6 H2O + 2 Protoporphyrin  (cytosol)
   Genes: hemG

8. protoheme ferro-lyase (protoporphyrin-forming), EC 4.99.1.1
   Protoporphyrin + Fe2+ <-> Heme + 2 H+  (cytosol)
   Genes: HMPREF0733_RS00545

9. protoheme IX farnesyltransferase, EC 2.5.1.-
   H2O + Heme + Farnesyldiphosphate <-> PPi + H+ + hemeO  (cytosol)
   Genes: HMPREF0733_RS09020

10. (S)-4-Amino-5-oxopentanoate 4,5-aminomutase, EC 5.4.3.8
   5-Aminolevulinate <-> L-Glutamate1-semialdehyde  (cytosol)
   Genes: hemL

11. L-glutamate-semialdehyde: NADP+ oxidoreductase(L-glutamyl-tRNA(Glu)-forming), EC 1.2.1.70
   NADPH + H+ + L-Glutamyl-tRNA-Glu <-> NADP + L-Glutamate1-semialdehyde + tRNA-Glu  (cytosol)
   Genes: HMPREF0733_RS00565

12. L-Glutamate:tRNA(Glu) ligase (AMP-forming), EC 6.1.1.17, 6.1.1.24
   ATP + L-Glutamate + tRNA-Glu -> PPi + AMP + H+ + L-Glutamyl-tRNA-Glu  (cytosol)
   Genes: gltX

13. Fe(II):oxygen oxidoreductase, EC 1.16.3.1
   O2 + 4 H+ + 4 Fe2+ <-> 2 H2O + 4 fe3  (cytosol)
   Genes: HMPREF0733_RS02540

14. Nicotinate-nucleotide:dimethylbenzimidazole phospho-D-ribosyltransferase, EC 2.4.2.21
   Nicotinate ribonucleotide + Dimethylbenzimidazole -> H+ + Niacin + alpha-Ribazole 5'-phosphate  (cytosol)

15. alpha-ribazole 5-phosphate phosphatase, EC 3.1.3.73
   H2O + alpha-Ribazole 5'-phosphate -> Phosphate + alpha-Ribazole  (cytosol)

16. Adenosylcobalamin 5'-phosphate synthase, EC 2.7.8.26
   alpha-Ribazole + Adenosylcobinamide-GDP -> H+ + GMP + Calomide  (cytosol)

17. S-Adenosyl-L-methionine:uroporphyrin-III C-methyltransferase, EC 1.3.1.76
   NAD + Precorrin 2 -> NADH + 2 H+ + Sirohydrochlorin  (cytosol)

18. S-Adenosyl-L-methionine:uroporphyrin-III C-methyltransferase, EC 4.99.1.4
   Sirohydrochlorin + Fe2+ -> 2 H+ + Siroheme  (cytosol)

19. ATP:cobinamide Cobeta-adenosyltransferase, EC 2.5.1.17
   ATP + H+ + Cobinamide -> Triphosphate + Adenosyl cobinamide  (cytosol)

20. Adenosyl cobinamide kinase, EC 2.7.1.156
   ATP + Adenosyl cobinamide -> ADP + H+ + Adenosyl cobinamide phosphate  (cytosol)

21. Adenosyl cobinamide phosphate guanyltransferase, EC 2.7.7.62
   GTP + Adenosyl cobinamide phosphate -> PPi + H+ + Adenosylcobinamide-GDP  (cytosol)

Subsystem: Porphyrin and chlorophyll metabolism